One subsystem of bin_141 (David-Lee86/min-com-choc), a genome-scale metabolic model of an organism or community that the file does not name: 3 reactions and 3 genes.

1. ATP:L-methione S-adenosyltransferase
   ATP + L-methionine + H2O -> S-adenosyl-L-methionine + phosphate + diphosphate  (cytosol)
   Genes: bin_141_contig4_99067_100278_+

2. RXN-7605
   S-adenosyl-L-methionine + a demethylated methyl donor -> S-adenosyl-L-homocysteine + a methylated methyl donor + H+  (cytosol)

3. S-Adenosyl-L-homocysteine hydrolase
   S-adenosyl-L-homocysteine + H2O -> L-homocysteine + adenosine  (cytosol)
   Genes: (bin_141_contig5_290243_290680_-) or (bin_141_contig5_289548_290225_-)

Genes: bin_141_contig5_290243_290680_-, bin_141_contig5_289548_290225_-, bin_141_contig4_99067_100278_+

Subsystem: L-methionine degradation I (to L-homocysteine)